Cardiolipin Biosynthesis CL(20:2(11Z,14Z)/16:0/20:3(11Z,14Z,17Z)/18:0) (SMP0661258)

Organism: Rattus norvegicus
Category: Metabolite Pathway / Metabolic
Propagated by homology from SMP0220725

Summary
Cardiolipin (CL) is an important component of the inner mitochondrial membrane where it constitutes about 20% of the total lipid composition. It is essential for the optimal function of numerous enzymes that are involved in mitochondrial energy metabolism (Wikipedia). Cardiolipin biosynthesis occurs mainly in the mitochondria, but there also exists an alternative synthesis route for CDP-diacylglycerol that takes place in the endoplasmic reticulum. This second route may supplement this pathway. All membrane-localized enzymes are coloured dark green in the image. First, dihydroxyacetone phosphate (or glycerone phosphate) from glycolysis is used by the cytosolic enzyme glycerol-3-phosphate dehydrogenase [NAD(+)] to synthesize sn-glycerol 3-phosphate. Second, the mitochondrial outer membrane enzyme glycerol-3-phosphate acyltransferase esterifies an acyl-group to the sn-1 position of sn-glycerol 3-phosphate to form 1-acyl-sn-glycerol 3-phosphate (lysophosphatidic acid or LPA). Third, the enzyme 1-acyl-sn-glycerol-3-phosphate acyltransferase converts LPA into phosphatidic acid (PA or 1,2-diacyl-sn-glycerol 3-phosphate) by esterifying an acyl-group to the sn-2 position of the glycerol backbone. PA is then transferred to the inner mitochondrial membrane to continue cardiolipin synthesis. Fourth, magnesium-dependent phosphatidate cytidylyltransferase catalyzes the conversion of PA into CDP-diacylglycerol. Fifth, CDP-diacylglycerol--glycerol-3-phosphate 3-phosphatidyltransferase synthesizes phosphatidylglycerophosphate (PGP). Sixth, phosphatidylglycerophosphatase and protein-tyrosine phosphatase dephosphorylates PGP to form phosphatidylglycerol (PG). Last, cardiolipin synthase catalyzes the synthesis of cardiolipin by transferring a phosphatidyl group from a second CDP-diacylglycerol to PG. It requires a divalent metal cation cofactor.

References
PMID 15057822, PMID 22673903, PMID 15489334, PMID 15632090